One subsystem of blankName (saracardoso/Metabolic_Models), a genome-scale metabolic model of Homo sapiens: 4034 reactions and 586 genes (part 10 of 21).

1492. MAR00254
   (13Z)-octadecenoic acid [extracellular] -> (13Z)-octadecenoic acid [cytosol]
   Genes: SLC27A6 or FABP3 or SLC27A1 or CD36 or SLC27A3 or FABP2 or FABP1 or FABP7 or FABP5 or SLC27A4 or FABP6 or FABP4 or FABP12 or FABP9 Closed in the default model.

1493. MAR00257
   (13Z)-octadecenoic acid [cytosol] + ATP [cytosol] + H2O [cytosol] -> (13Z)-octadecenoic acid [extracellular] + ADP [cytosol] + H+ [cytosol] + Pi [cytosol]
   Genes: ABCA1 Closed in the default model.

1494. MAR00432
   (13Z,16Z)-docosadienoic acid [extracellular] -> (13Z,16Z)-docosadienoic acid [cytosol]
   Genes: SLC27A6 or FABP3 or SLC27A1 or CD36 or SLC27A3 or FABP2 or FABP1 or FABP7 or FABP5 or SLC27A4 or FABP6 or FABP4 or FABP12 or FABP9

1495. MAR00435
   (13Z,16Z)-docosadienoic acid [cytosol] + ATP [cytosol] + H2O [cytosol] -> (13Z,16Z)-docosadienoic acid [extracellular] + ADP [cytosol] + H+ [cytosol] + Pi [cytosol]
   Genes: ABCA1 Closed in the default model.

1496. MAR00424
   (4Z,7Z,10Z,13Z,16Z)-DPA [extracellular] -> (4Z,7Z,10Z,13Z,16Z)-DPA [cytosol]
   Genes: SLC27A6 or FABP3 or SLC27A1 or CD36 or SLC27A3 or FABP2 or FABP1 or FABP7 or FABP5 or SLC27A4 or FABP6 or FABP4 or FABP12 or FABP9 Closed in the default model.

1497. MAR00427
   (4Z,7Z,10Z,13Z,16Z)-DPA [cytosol] + ATP [cytosol] + H2O [cytosol] -> (4Z,7Z,10Z,13Z,16Z)-DPA [extracellular] + ADP [cytosol] + H+ [cytosol] + Pi [cytosol]
   Genes: ABCA1 Closed in the default model.

1498. MAR00274
   (6Z,9Z)-octadecadienoic acid [extracellular] -> (6Z,9Z)-octadecadienoic acid [cytosol]
   Genes: SLC27A6 or FABP3 or SLC27A1 or CD36 or SLC27A3 or FABP2 or FABP1 or FABP7 or FABP5 or SLC27A4 or FABP6 or FABP4 or FABP12 or FABP9 Closed in the default model.

1499. MAR00277
   (6Z,9Z)-octadecadienoic acid [cytosol] + ATP [cytosol] + H2O [cytosol] -> (6Z,9Z)-octadecadienoic acid [extracellular] + ADP [cytosol] + H+ [cytosol] + Pi [cytosol]
   Genes: ABCA1 Closed in the default model.

1500. MAR00420
   (6Z,9Z,12Z,15Z,18Z)-TPA [extracellular] -> (6Z,9Z,12Z,15Z,18Z)-TPA [cytosol]
   Genes: SLC27A6 or FABP3 or SLC27A1 or CD36 or SLC27A3 or FABP2 or FABP1 or FABP7 or FABP5 or SLC27A4 or FABP6 or FABP4 or FABP12 or FABP9

1501. MAR00423
   (6Z,9Z,12Z,15Z,18Z)-TPA [cytosol] + ATP [cytosol] + H2O [cytosol] -> (6Z,9Z,12Z,15Z,18Z)-TPA [extracellular] + ADP [cytosol] + H+ [cytosol] + Pi [cytosol]
   Genes: ABCA1 Closed in the default model.

1502. MAR00372
   (6Z,9Z,12Z,15Z,18Z,21Z)-THA [extracellular] -> (6Z,9Z,12Z,15Z,18Z,21Z)-THA [cytosol]
   Genes: SLC27A6 or FABP3 or SLC27A1 or CD36 or SLC27A3 or FABP2 or FABP1 or FABP7 or FABP5 or SLC27A4 or FABP6 or FABP4 or FABP12 or FABP9

1503. MAR00375
   (6Z,9Z,12Z,15Z,18Z,21Z)-THA [cytosol] + ATP [cytosol] + H2O [cytosol] -> (6Z,9Z,12Z,15Z,18Z,21Z)-THA [extracellular] + ADP [cytosol] + H+ [cytosol] + Pi [cytosol]
   Genes: ABCA1 Closed in the default model.

1504. MAR00270
   (7Z)-octadecenoic acid [extracellular] -> (7Z)-octadecenoic acid [cytosol]
   Genes: SLC27A6 or FABP3 or SLC27A1 or CD36 or SLC27A3 or FABP2 or FABP1 or FABP7 or FABP5 or SLC27A4 or FABP6 or FABP4 or FABP12 or FABP9 Closed in the default model.

1505. MAR00273
   (7Z)-octadecenoic acid [cytosol] + ATP [cytosol] + H2O [cytosol] -> (7Z)-octadecenoic acid [extracellular] + ADP [cytosol] + H+ [cytosol] + Pi [cytosol]
   Genes: ABCA1 Closed in the default model.

1506. MAR00203
   (7Z)-tetradecenoic acid [extracellular] -> (7Z)-tetradecenoic acid [cytosol]
   Genes: SLC27A6 or FABP3 or SLC27A1 or CD36 or SLC27A3 or FABP2 or FABP1 or FABP7 or FABP5 or SLC27A4 or FABP6 or FABP4 or FABP12 or FABP9 Closed in the default model.

1507. MAR00207
   (7Z)-tetradecenoic acid [cytosol] + ATP [cytosol] + H2O [cytosol] -> (7Z)-tetradecenoic acid [extracellular] + ADP [cytosol] + H+ [cytosol] + Pi [cytosol]
   Genes: ABCA1 Closed in the default model.

1508. MAR00199
   (9E)-tetradecenoic acid [extracellular] -> (9E)-tetradecenoic acid [cytosol]
   Genes: SLC27A6 or FABP3 or SLC27A1 or CD36 or SLC27A3 or FABP2 or FABP1 or FABP7 or FABP5 or SLC27A4 or FABP6 or FABP4 or FABP12 or FABP9 Closed in the default model.

1509. MAR00202
   (9E)-tetradecenoic acid [cytosol] + ATP [cytosol] + H2O [cytosol] -> (9E)-tetradecenoic acid [extracellular] + ADP [cytosol] + H+ [cytosol] + Pi [cytosol]
   Genes: ABCA1 Closed in the default model.

1510. MAR00416
   (9Z,12Z,15Z,18Z)-TTA [extracellular] -> (9Z,12Z,15Z,18Z)-TTA [cytosol]
   Genes: SLC27A6 or FABP3 or SLC27A1 or CD36 or SLC27A3 or FABP2 or FABP1 or FABP7 or FABP5 or SLC27A4 or FABP6 or FABP4 or FABP12 or FABP9

1511. MAR00419
   (9Z,12Z,15Z,18Z)-TTA [cytosol] + ATP [cytosol] + H2O [cytosol] -> (9Z,12Z,15Z,18Z)-TTA [extracellular] + ADP [cytosol] + H+ [cytosol] + Pi [cytosol]
   Genes: ABCA1 Closed in the default model.

1512. MAR00368
   (9Z,12Z,15Z,18Z,21Z)-TPA [extracellular] -> (9Z,12Z,15Z,18Z,21Z)-TPA [cytosol]
   Genes: SLC27A6 or FABP3 or SLC27A1 or CD36 or SLC27A3 or FABP2 or FABP1 or FABP7 or FABP5 or SLC27A4 or FABP6 or FABP4 or FABP12 or FABP9

1513. MAR00371
   (9Z,12Z,15Z,18Z,21Z)-TPA [cytosol] + ATP [cytosol] + H2O [cytosol] -> (9Z,12Z,15Z,18Z,21Z)-TPA [extracellular] + ADP [cytosol] + H+ [cytosol] + Pi [cytosol]
   Genes: ABCA1 Closed in the default model.

1514. MAR00388
   10,13,16,19-docosatetraenoic acid [extracellular] -> 10,13,16,19-docosatetraenoic acid [cytosol]
   Genes: SLC27A6 or FABP3 or SLC27A1 or CD36 or SLC27A3 or FABP2 or FABP1 or FABP7 or FABP5 or SLC27A4 or FABP6 or FABP4 or FABP12 or FABP9

1515. MAR00391
   10,13,16,19-docosatetraenoic acid [cytosol] + ATP [cytosol] + H2O [cytosol] -> 10,13,16,19-docosatetraenoic acid [extracellular] + ADP [cytosol] + H+ [cytosol] + Pi [cytosol]
   Genes: ABCA1 Closed in the default model.

1516. MAR00436
   10,13,16-docosatriynoic acid [extracellular] -> 10,13,16-docosatriynoic acid [cytosol]
   Genes: SLC27A6 or FABP3 or SLC27A1 or CD36 or SLC27A3 or FABP2 or FABP1 or FABP7 or FABP5 or SLC27A4 or FABP6 or FABP4 or FABP12 or FABP9

1517. MAR00439
   10,13,16-docosatriynoic acid [cytosol] + ATP [cytosol] + H2O [cytosol] -> 10,13,16-docosatriynoic acid [extracellular] + ADP [cytosol] + H+ [cytosol] + Pi [cytosol]
   Genes: ABCA1 Closed in the default model.

1518. MAR00392
   12,15,18,21-tetracosatetraenoic acid [extracellular] -> 12,15,18,21-tetracosatetraenoic acid [cytosol]
   Genes: SLC27A6 or FABP3 or SLC27A1 or CD36 or SLC27A3 or FABP2 or FABP1 or FABP7 or FABP5 or SLC27A4 or FABP6 or FABP4 or FABP12 or FABP9 Closed in the default model.

1519. MAR00395
   12,15,18,21-tetracosatetraenoic acid [cytosol] + ATP [cytosol] + H2O [cytosol] -> 12,15,18,21-tetracosatetraenoic acid [extracellular] + ADP [cytosol] + H+ [cytosol] + Pi [cytosol]
   Genes: ABCA1

1520. MAR00384
   13,16,19-docosatrienoic acid [extracellular] -> 13,16,19-docosatrienoic acid [cytosol]
   Genes: SLC27A6 or FABP3 or SLC27A1 or CD36 or SLC27A3 or FABP2 or FABP1 or FABP7 or FABP5 or SLC27A4 or FABP6 or FABP4 or FABP12 or FABP9

1521. MAR00387
   13,16,19-docosatrienoic acid [cytosol] + ATP [cytosol] + H2O [cytosol] -> 13,16,19-docosatrienoic acid [extracellular] + ADP [cytosol] + H+ [cytosol] + Pi [cytosol]
   Genes: ABCA1 Closed in the default model.

1522. MAR00232
   7-palmitoleic acid [extracellular] -> 7-palmitoleic acid [cytosol]
   Genes: SLC27A6 or FABP3 or SLC27A1 or CD36 or SLC27A3 or FABP2 or FABP1 or FABP7 or FABP5 or SLC27A4 or FABP6 or FABP4 or FABP12 or FABP9 Closed in the default model.

1523. MAR00235
   7-palmitoleic acid [cytosol] + ATP [cytosol] + H2O [cytosol] -> 7-palmitoleic acid [extracellular] + ADP [cytosol] + H+ [cytosol] + Pi [cytosol]
   Genes: ABCA1

1524. MAR00300
   8,11-eicosadienoic acid [extracellular] -> 8,11-eicosadienoic acid [cytosol]
   Genes: SLC27A6 or FABP3 or SLC27A1 or CD36 or SLC27A3 or FABP2 or FABP1 or FABP7 or FABP5 or SLC27A4 or FABP6 or FABP4 or FABP12 or FABP9

1525. MAR00303
   8,11-eicosadienoic acid [cytosol] + ATP [cytosol] + H2O [cytosol] -> 8,11-eicosadienoic acid [extracellular] + ADP [cytosol] + H+ [cytosol] + Pi [cytosol]
   Genes: ABCA1 Closed in the default model.

1526. MAR00296
   9-eicosenoic acid [extracellular] -> 9-eicosenoic acid [cytosol]
   Genes: SLC27A6 or FABP3 or SLC27A1 or CD36 or SLC27A3 or FABP2 or FABP1 or FABP7 or FABP5 or SLC27A4 or FABP6 or FABP4 or FABP12 or FABP9

1527. MAR00299
   9-eicosenoic acid [cytosol] + ATP [cytosol] + H2O [cytosol] -> 9-eicosenoic acid [extracellular] + ADP [cytosol] + H+ [cytosol] + Pi [cytosol]
   Genes: ABCA1 Closed in the default model.

1528. MAR00244
   9-heptadecylenic acid [extracellular] -> 9-heptadecylenic acid [cytosol]
   Genes: SLC27A6 or FABP3 or SLC27A1 or CD36 or SLC27A3 or FABP2 or FABP1 or FABP7 or FABP5 or SLC27A4 or FABP6 or FABP4 or FABP12 or FABP9 Closed in the default model.

1529. MAR00247
   9-heptadecylenic acid [cytosol] + ATP [cytosol] + H2O [cytosol] -> 9-heptadecylenic acid [extracellular] + ADP [cytosol] + H+ [cytosol] + Pi [cytosol]
   Genes: ABCA1 Closed in the default model.

1530. MAR00412
   adrenic acid [extracellular] -> adrenic acid [cytosol]
   Genes: SLC27A6 or FABP3 or SLC27A1 or CD36 or SLC27A3 or FABP2 or FABP1 or FABP7 or FABP5 or SLC27A4 or FABP6 or FABP4 or FABP12 or FABP9 Closed in the default model.

1531. MAR00415
   adrenic acid [cytosol] + ATP [cytosol] + H2O [cytosol] -> ADP [cytosol] + adrenic acid [extracellular] + H+ [cytosol] + Pi [cytosol]
   Genes: ABCA1 Closed in the default model.

1532. MAR08944, EC 6.2.1.-
   adrenic acid [extracellular] + Na+ [extracellular] -> adrenic acid [cytosol] + Na+ [cytosol]
   Genes: SLC27A6 or SLC27A1 or SLC27A3 or SLC27A4

1533. MAR00312
   behenic acid [extracellular] -> behenic acid [cytosol]
   Genes: SLC27A6 or FABP3 or SLC27A1 or CD36 or SLC27A3 or FABP2 or FABP1 or FABP7 or FABP5 or SLC27A4 or FABP6 or FABP4 or FABP12 or FABP9

1534. MAR00317
   ATP [cytosol] + behenic acid [cytosol] + H2O [cytosol] -> ADP [cytosol] + behenic acid [extracellular] + H+ [cytosol] + Pi [cytosol]
   Genes: ABCA1 Closed in the default model.

1535. MAR00340
   cerotic acid [extracellular] -> cerotic acid [cytosol]
   Genes: SLC27A6 or FABP3 or SLC27A1 or CD36 or SLC27A3 or FABP2 or FABP1 or FABP7 or FABP5 or SLC27A4 or FABP6 or FABP4 or FABP12 or FABP9

1536. MAR00343
   ATP [cytosol] + cerotic acid [cytosol] + H2O [cytosol] -> ADP [cytosol] + cerotic acid [extracellular] + H+ [cytosol] + Pi [cytosol]
   Genes: ABCA1 Closed in the default model.

1537. MAR00322
   cis-cetoleic acid [extracellular] -> cis-cetoleic acid [cytosol]
   Genes: SLC27A6 or FABP3 or SLC27A1 or CD36 or SLC27A3 or FABP2 or FABP1 or FABP7 or FABP5 or SLC27A4 or FABP6 or FABP4 or FABP12 or FABP9

1538. MAR00325
   ATP [cytosol] + cis-cetoleic acid [cytosol] + H2O [cytosol] -> ADP [cytosol] + cis-cetoleic acid [extracellular] + H+ [cytosol] + Pi [cytosol]
   Genes: ABCA1 Closed in the default model.

1539. MAR00318
   cis-erucic acid [extracellular] -> cis-erucic acid [cytosol]
   Genes: SLC27A6 or FABP3 or SLC27A1 or CD36 or SLC27A3 or FABP2 or FABP1 or FABP7 or FABP5 or SLC27A4 or FABP6 or FABP4 or FABP12 or FABP9

1540. MAR00321
   ATP [cytosol] + cis-erucic acid [cytosol] + H2O [cytosol] -> ADP [cytosol] + cis-erucic acid [extracellular] + H+ [cytosol] + Pi [cytosol]
   Genes: ABCA1 Closed in the default model.

1541. MAR00292
   cis-gondoic acid [extracellular] -> cis-gondoic acid [cytosol]
   Genes: SLC27A6 or FABP3 or SLC27A1 or CD36 or SLC27A3 or FABP2 or FABP1 or FABP7 or FABP5 or SLC27A4 or FABP6 or FABP4 or FABP12 or FABP9 Closed in the default model.

1542. MAR00295
   ATP [cytosol] + cis-gondoic acid [cytosol] + H2O [cytosol] -> ADP [cytosol] + cis-gondoic acid [extracellular] + H+ [cytosol] + Pi [cytosol]
   Genes: ABCA1

1543. Transport of 11-Cis-Eicosenoate, Active
   ATP [cytosol] + cis-gondoic acid [extracellular] + H2O [cytosol] -> ADP [cytosol] + cis-gondoic acid [cytosol] + H+ [cytosol] + Pi [cytosol]
   Genes: SLC27A5 or SLC27A6 or SLC27A1 or SLC27A2 or SLC27A3 or SLC27A4
   Evidence: PMID 16868315, 17901542, 16357361, 17495600

1544. MAR00258
   cis-vaccenic acid [extracellular] -> cis-vaccenic acid [cytosol]
   Genes: SLC27A6 or FABP3 or SLC27A1 or CD36 or SLC27A3 or FABP2 or FABP1 or FABP7 or FABP5 or SLC27A4 or FABP6 or FABP4 or FABP12 or FABP9 Closed in the default model.

1545. MAR00261
   ATP [cytosol] + cis-vaccenic acid [cytosol] + H2O [cytosol] -> ADP [cytosol] + cis-vaccenic acid [extracellular] + H+ [cytosol] + Pi [cytosol]
   Genes: ABCA1 Closed in the default model.

1546. MAR00376
   DHA [extracellular] -> DHA [cytosol]
   Genes: SLC27A6 or FABP3 or SLC27A1 or CD36 or SLC27A3 or FABP2 or FABP1 or FABP7 or FABP5 or SLC27A4 or FABP6 or FABP4 or FABP12 or FABP9 Closed in the default model.

1547. MAR00379
   ATP [cytosol] + DHA [cytosol] + H2O [cytosol] -> ADP [cytosol] + DHA [extracellular] + H+ [cytosol] + Pi [cytosol]
   Genes: ABCA1 Closed in the default model.

1548. MAR08945, EC 6.2.1.-
   DHA [extracellular] + Na+ [extracellular] -> DHA [cytosol] + Na+ [cytosol]
   Genes: SLC27A6 or SLC27A1 or SLC27A3 or SLC27A4

1549. MAR00364
   DPA [extracellular] -> DPA [cytosol]
   Genes: SLC27A6 or FABP3 or SLC27A1 or CD36 or SLC27A3 or FABP2 or FABP1 or FABP7 or FABP5 or SLC27A4 or FABP6 or FABP4 or FABP12 or FABP9

1550. MAR00367
   ATP [cytosol] + DPA [cytosol] + H2O [cytosol] -> ADP [cytosol] + DPA [extracellular] + H+ [cytosol] + Pi [cytosol]
   Genes: ABCA1 Closed in the default model.

1551. MAR00282
   eicosanoate [extracellular] -> eicosanoate [cytosol]
   Genes: SLC27A6 or FABP3 or SLC27A1 or CD36 or SLC27A3 or FABP2 or FABP1 or FABP7 or FABP5 or SLC27A4 or FABP6 or FABP4 or FABP12 or FABP9 Closed in the default model.

1552. MAR00287
   ATP [cytosol] + eicosanoate [cytosol] + H2O [cytosol] -> ADP [cytosol] + eicosanoate [extracellular] + H+ [cytosol] + Pi [cytosol]
   Genes: ABCA1

1553. MAR08942, EC 6.2.1.-
   eicosanoate [extracellular] + Na+ [extracellular] -> eicosanoate [cytosol] + Na+ [cytosol]
   Genes: SLC27A6 or SLC27A1 or SLC27A3 or SLC27A4

1554. Uptake of Arachidate
   ATP [cytosol] + CoA [cytosol] + eicosanoate [extracellular] -> AMP [cytosol] + eicosanoyl-CoA [cytosol] + PPi [cytosol]
   Evidence: PMID 10518211, 20086080, 12856180, 26635907 Closed in the default model.

1555. Fatty Acid Intracellular Transport
   eicosanoyl-CoA [cytosol] <-> eicosanoyl-CoA [peroxisome]

1556. MAR00266
   elaidate [extracellular] -> elaidate [cytosol]
   Genes: SLC27A6 or FABP3 or SLC27A1 or CD36 or SLC27A3 or FABP2 or FABP1 or FABP7 or FABP5 or SLC27A4 or FABP6 or FABP4 or FABP12 or FABP9
   Evidence: PMID 12856180, 12883891, 11023036, 1554704, 18021224, 4553030, 793184, 8725559, 8781017, 12739169 Closed in the default model.

1557. MAR00269
   ATP [cytosol] + elaidate [cytosol] + H2O [cytosol] -> ADP [cytosol] + elaidate [extracellular] + H+ [cytosol] + Pi [cytosol]
   Genes: ABCA1
   Evidence: PMID 16858612

1558. MAR00360
   EPA [extracellular] -> EPA [cytosol]
   Genes: SLC27A6 or FABP3 or SLC27A1 or CD36 or SLC27A3 or FABP2 or FABP1 or FABP7 or FABP5 or SLC27A4 or FABP6 or FABP4 or FABP12 or FABP9

1559. MAR00363
   ATP [cytosol] + EPA [cytosol] + H2O [cytosol] -> ADP [cytosol] + EPA [extracellular] + H+ [cytosol] + Pi [cytosol]
   Genes: ABCA1 Closed in the default model.

1560. MAR02575
   EPA [cytosol] <-> EPA [peroxisome]

1561. MAR02564
   EPA [cytosol] <-> EPA [nucleus]

1562. MAR02585, EC 1.14.99.1
   EPA + H+ + NADPH + O2 -> (18R)-HEPE + H2O + NADP+  (cytosol)
   Genes: PTGS2 or PTGS1

1563. Transport (ATP-Dependent) into Extracellular Space, EC 3.6.3.44
   (18R)-HEPE [cytosol] + ATP [cytosol] + H2O [cytosol] -> ADP [cytosol] + H+ [cytosol] + Pi [cytosol] + (18R)-HEPE [extracellular]
   Genes: ABCC1 or ABCC4
   Evidence: PMID 18353444, 23945567

1564. MAR02569
   EPA [cytosol] <-> EPA [endoplasmic reticulum]

1565. MAR00308
   henicosanoic acid [extracellular] -> henicosanoic acid [cytosol]
   Genes: SLC27A6 or FABP3 or SLC27A1 or CD36 or SLC27A3 or FABP2 or FABP1 or FABP7 or FABP5 or SLC27A4 or FABP6 or FABP4 or FABP12 or FABP9

1566. MAR00311
   ATP [cytosol] + H2O [cytosol] + henicosanoic acid [cytosol] -> ADP [cytosol] + H+ [cytosol] + henicosanoic acid [extracellular] + Pi [cytosol]
   Genes: ABCA1 Closed in the default model.

1567. MAR00187
   lauric acid [extracellular] -> lauric acid [cytosol]
   Genes: SLC27A6 or FABP3 or SLC27A1 or CD36 or SLC27A3 or FABP2 or FABP1 or FABP7 or FABP5 or SLC27A4 or FABP6 or FABP4 or FABP12 or FABP9
   Evidence: PMID 12856180, 12883891, 11023036, 1554704, 18021224, 4553030, 793184, 8725559, 8781017, 12739169 Closed in the default model.

1568. MAR00190
   ATP [cytosol] + H2O [cytosol] + lauric acid [cytosol] -> ADP [cytosol] + H+ [cytosol] + lauric acid [extracellular] + Pi [cytosol]
   Genes: CA12 or CA2 or CA9 or CA14 or CA6 or CA1 or NAE1 or CA3 or ABCA1 or AP1G1 or CA4 or CA7 or CA5B or CA5A or CA8 or CA13
   Evidence: PMID 16858612

1569. MAR00330
   lignocerate [extracellular] -> lignocerate [cytosol]
   Genes: SLC27A6 or FABP3 or SLC27A1 or CD36 or SLC27A3 or FABP2 or FABP1 or FABP7 or FABP5 or SLC27A4 or FABP6 or FABP4 or FABP12 or FABP9
   Evidence: PMID 12856180, 12883891, 11023036, 1554704, 18021224, 4553030, 793184, 8725559, 8781017, 12739169 Closed in the default model.

1570. MAR00335
   ATP [cytosol] + H2O [cytosol] + lignocerate [cytosol] -> ADP [cytosol] + H+ [cytosol] + lignocerate [extracellular] + Pi [cytosol]
   Genes: ABCA1
   Evidence: PMID 16858612

1571. MAR08946, EC 6.2.1.-
   lignocerate [extracellular] + Na+ [extracellular] -> lignocerate [cytosol] + Na+ [cytosol]
   Genes: SLC27A6 or SLC27A1 or SLC27A3 or SLC27A4

1572. Lignocerate Transport by FATP
   ATP [cytosol] + CoA [cytosol] + lignocerate [extracellular] -> AMP [cytosol] + PPi [cytosol] + tetracosanoyl-CoA [cytosol]
   Genes: SLC27A1 or SLC27A2

1573. MAR03019
   tetracosanoyl-CoA [cytosol] <-> tetracosanoyl-CoA [peroxisome]
   Genes: ABCD1

1574. Transport of Lignocericyl Coenzyme A from Cytosol to Peroxisome.
   ATP [cytosol] + H2O [cytosol] + tetracosanoyl-CoA [cytosol] -> ADP [cytosol] + H+ [cytosol] + Pi [cytosol] + tetracosanoyl-CoA [peroxisome]
   Genes: ABCD1 and ABCD2
   Evidence: PMID 17039367, 11248239, 18854420

1575. MAR00396
   linoleate [extracellular] -> linoleate [cytosol]
   Genes: SLC27A6 or FABP3 or SLC27A1 or CD36 or SLC27A3 or FABP2 or FABP1 or FABP7 or FABP5 or SLC27A4 or FABP6 or FABP4 or FABP12 or FABP9
   Evidence: PMID 12883891, 12856180, 11023036, 1554704, 18021224, 4553030, 793184, 8725559, 8781017, 12739169 Closed in the default model.

1576. MAR00399
   ATP [cytosol] + H2O [cytosol] + linoleate [cytosol] -> ADP [cytosol] + H+ [cytosol] + linoleate [extracellular] + Pi [cytosol]
   Genes: ABCA1
   Evidence: PMID 16858612 Closed in the default model.

1577. Uptake of Linoleic Acid
   ATP [cytosol] + CoA [cytosol] + linoleate [extracellular] -> AMP [cytosol] + linoleoyl-CoA [cytosol] + PPi [cytosol]
   Genes: SLC27A4
   Evidence: PMID 10518211, 20086080, 12856180, 26635907

1578. MAR03013
   ATP [cytosol] + H2O [cytosol] + linoleoyl-CoA [cytosol] -> ADP [cytosol] + H+ [cytosol] + linoleoyl-CoA [peroxisome] + Pi [cytosol]
   Genes: IDH3G or PDZD4 or ABCD1 or SLC6A8 or PNCK or DUSP9 or SSR4 or SRPK3 or BCAP31 or PLXNB3 or L1CAM
   Evidence: PMID 18619829

1579. Transport Reaction, EC 2.3.1.15
   linoleoyl-CoA [cytosol] <-> linoleoyl-CoA [endoplasmic reticulum]
   Evidence: PMID 17466261

1580. MAR00236
   margaric acid [extracellular] -> margaric acid [cytosol]
   Genes: SLC27A6 or FABP3 or SLC27A1 or CD36 or SLC27A3 or FABP2 or FABP1 or FABP7 or FABP5 or SLC27A4 or FABP6 or FABP4 or FABP12 or FABP9

1581. MAR00239
   ATP [cytosol] + H2O [cytosol] + margaric acid [cytosol] -> ADP [cytosol] + H+ [cytosol] + margaric acid [extracellular] + Pi [cytosol]
   Genes: ABCA1 Closed in the default model.

1582. MAR00304
   mead acid [extracellular] -> mead acid [cytosol]
   Genes: SLC27A6 or FABP3 or SLC27A1 or CD36 or SLC27A3 or FABP2 or FABP1 or FABP7 or FABP5 or SLC27A4 or FABP6 or FABP4 or FABP12 or FABP9

1583. MAR00307
   ATP [cytosol] + H2O [cytosol] + mead acid [cytosol] -> ADP [cytosol] + H+ [cytosol] + mead acid [extracellular] + Pi [cytosol]
   Genes: ABCA1 Closed in the default model.

1584. MAR00195
   myristic acid [extracellular] -> myristic acid [cytosol]
   Genes: SLC27A6 or FABP3 or SLC27A1 or CD36 or SLC27A3 or FABP2 or FABP1 or FABP7 or FABP5 or SLC27A4 or FABP6 or FABP4 or FABP12 or FABP9
   Evidence: PMID 12856180, 12883891, 11023036, 1554704, 18021224, 4553030, 793184, 8725559, 8781017, 12739169 Closed in the default model.

1585. MAR00198
   ATP [cytosol] + H2O [cytosol] + myristic acid [cytosol] -> ADP [cytosol] + H+ [cytosol] + myristic acid [extracellular] + Pi [cytosol]
   Genes: ABCA1
   Evidence: PMID 16858612

1586. Uptake of Hexadecanoate
   ATP [cytosol] + CoA [cytosol] + myristic acid [extracellular] -> AMP [cytosol] + myristoyl-CoA [cytosol] + PPi [cytosol]
   Evidence: PMID 10518211, 20086080, 12856180, 26635907 Closed in the default model.

1587. MAR00017
   SMCFA-blood-pool -> 0.125 butyrate + 0.125 decanoic acid + 0.125 heptylic acid + 0.125 hexanoic acid + 0.125 nonanoic acid + 0.125 octanoic acid + 0.125 undecylic acid + 0.125 valeric acid  (extracellular) Closed in the default model.

1588. MAR00179
   decanoic acid [extracellular] -> decanoic acid [cytosol]
   Genes: SLC27A6 or FABP3 or SLC27A1 or CD36 or SLC27A3 or FABP2 or FABP1 or FABP7 or FABP5 or SLC27A4 or FABP6 or FABP4 or FABP12 or FABP9
   Evidence: PMID 12856180, 12883891, 11023036, 1554704, 18021224, 4553030, 793184, 8725559, 8781017, 12739169 Closed in the default model.

1589. ATP-Binding Cassette (ABC) Tcdb:3.A.1.211.1, EC 1.3.1.27
   ATP [cytosol] + decanoic acid [cytosol] + H2O [cytosol] -> ADP [cytosol] + decanoic acid [extracellular] + H+ [cytosol] + Pi [cytosol]
   Genes: ABCA1
   Evidence: PMID 16858612

1590. MAR00170
   heptylic acid [extracellular] -> heptylic acid [cytosol]
   Genes: SLC27A6 or FABP3 or SLC27A1 or CD36 or SLC27A3 or FABP2 or FABP1 or FABP7 or FABP5 or SLC27A4 or FABP6 or FABP4 or FABP12 or FABP9 Closed in the default model.

1591. MAR00167
   hexanoic acid [extracellular] <-> hexanoic acid [cytosol]
   Genes: SLC27A6 or FABP3 or SLC27A1 or CD36 or SLC27A3 or FABP2 or FABP1 or FABP7 or FABP5 or SLC27A4 or FABP6 or FABP4 or FABP12 or FABP9

1592. MAR00176
   nonanoic acid [extracellular] <-> nonanoic acid [cytosol]
   Genes: SLC27A6 or FABP3 or SLC27A1 or CD36 or SLC27A3 or FABP2 or FABP1 or FABP7 or FABP5 or SLC27A4 or FABP6 or FABP4 or FABP12 or FABP9

1593. MAR00173
   octanoic acid [extracellular] <-> octanoic acid [cytosol]
   Genes: SLC27A6 or FABP3 or SLC27A1 or CD36 or SLC27A3 or FABP2 or FABP1 or FABP7 or FABP5 or SLC27A4 or FABP6 or FABP4 or FABP12 or FABP9

1594. MAR00183
   undecylic acid [extracellular] -> undecylic acid [cytosol]
   Genes: SLC27A6 or FABP3 or SLC27A1 or CD36 or SLC27A3 or FABP2 or FABP1 or FABP7 or FABP5 or SLC27A4 or FABP6 or FABP4 or FABP12 or FABP9 Closed in the default model.

1595. MAR00164
   valeric acid [extracellular] <-> valeric acid [cytosol]
   Genes: SLC27A6 or FABP3 or SLC27A1 or CD36 or SLC27A3 or FABP2 or FABP1 or FABP7 or FABP5 or SLC27A4 or FABP6 or FABP4 or FABP12 or FABP9

1596. MAR00440
   phytanic acid [extracellular] -> phytanic acid [cytosol]

1597. MAR03478
   phytanic acid [cytosol] -> phytanic acid [peroxisome]

1598. MAR00470
   ATP [cytosol] + bile-PC pool [cytosol] + H2O [cytosol] -> ADP [cytosol] + bile-PC pool [extracellular] + H+ [cytosol] + Pi [cytosol]
   Genes: ABCB4
   Evidence: PMID 12663868, 16622704, 17404808

1599. MAR00770
   glucosylceramide pool [cytosol] <-> glucosylceramide pool [extracellular]
   Genes: GLTP

1600. Endocytosis of Glucosylceramide
   ATP [Golgi apparatus] + glucosylceramide pool [extracellular] + H2O [Golgi apparatus] -> ADP [Golgi apparatus] + glucosylceramide pool [Golgi apparatus] + H+ [Golgi apparatus] + Pi [Golgi apparatus] Closed in the default model.

1601. MAR08146
   glucosylceramide pool [cytosol] <-> glucosylceramide pool [Golgi apparatus]
   Genes: CERT1

1602. Vesicle Transport of Glucosylceramide from Golgi to Extracellular
   glucosylceramide pool [Golgi apparatus] -> glucosylceramide pool [extracellular] Closed in the default model.

1603. Endocytosis of Glucosylceramide
   ATP [lysosome] + glucosylceramide pool [extracellular] + H2O [lysosome] -> ADP [lysosome] + glucosylceramide pool [lysosome] + H+ [lysosome] + Pi [lysosome] Closed in the default model.

1604. MAR00782
   sphingosine-1-phosphate [cytosol] -> sphingosine-1-phosphate [extracellular] Closed in the default model.

1605. MAR03858
   D-lactate [extracellular] + H+ [extracellular] -> D-lactate [cytosol] + H+ [cytosol]
   Genes: SLC16A8 or SLC16A6 or SLC16A7 or SLC16A3 or SLC16A1 or SLC16A4 or SLC16A5

1606. MAR08513
   D-lactate [cytosol] + H+ [cytosol] <-> D-lactate [mitochondria] + H+ [mitochondria]
   Genes: SLC16A1

1607. MAR03959
   O2- [cytosol] -> O2- [extracellular] Closed in the default model.

1608. MAR03964
   ATP + H2O -> ADP + H+ + Pi  (cytosol) Closed in the default model.

1609. MAR04062
   pyridoxal [cytosol] <-> pyridoxal [extracellular]
   Evidence: PMID 14977409, 4469603

1610. MAR04063
   pyridoxal-phosphate [cytosol] <-> pyridoxal-phosphate [extracellular]
   Evidence: PMID 14977409

1611. MAR04249
   xanthurenate [cytosol] <-> xanthurenate [extracellular]
   Evidence: PMID 18124509, 6027578

1612. MAR04432
   methylimidazoleacetic acid [cytosol] <-> methylimidazoleacetic acid [extracellular]

1613. MAR04847
   adenine [cytosol] <-> adenine [extracellular]
   Genes: SLC29A2
   Evidence: PMID 12838422, 168203, 3728675, 8438778, 12006583, 14747464, 16595656, 17187757, 17279066, 6778226, 7479738, 7419607, 1260500

1614. MAR04848
   hypoxanthine [cytosol] <-> hypoxanthine [extracellular]
   Genes: SLC29A2
   Evidence: PMID 12838422, 168203, 3728675, 8438778, 12006583, 14747464, 16595656, 17187757, 17279066, 6778226, 7479738, 7419607, 1260500

1615. MAR04873
   NH3 [cytosol] -> NH3 [extracellular]
   Genes: RHAG
   Evidence: PMID 3888072 Closed in the default model.

1616. MAR04882
   uracil [cytosol] <-> uracil [extracellular]
   Genes: SLC29A2
   Evidence: PMID 12838422, 168203, 3728675, 8438778, 12006583, 14747464, 16595656, 17187757, 17279066, 6778226, 7479738, 7419607, 1260500

1617. MAR04885
   H2O [cytosol] -> H2O [extracellular]
   Genes: AQP6 or SLC5A1 or AQP8 or AQP10 or AQP5 or AQP7 or AQP3 or AQP2 or AQP4 or AQP1 or AQP7B
   Evidence: PMID 3888072, 4684694 Closed in the default model.

1618. MAR04896
   O2 [cytosol] -> O2 [extracellular] Closed in the default model.

1619. MAR04910
   3 Na+ [extracellular] + Pi [extracellular] -> 3 Na+ [cytosol] + Pi [cytosol]
   Genes: SLC17A2 or SLC17A3 or SLC17A1 or SLC34A1 or SLC17A4 or SLC34A2
   Evidence: PMID 12750889, 12759754, 12806205, 12811560 Closed in the default model.

1620. MAR04911
   3 Na+ [extracellular] + 2 Pi [extracellular] -> 3 Na+ [cytosol] + 2 Pi [cytosol]
   Genes: SLC20A1 or SLC20A2

1621. MAR04912
   2 Na+ [extracellular] + Pi [extracellular] -> 2 Na+ [cytosol] + Pi [cytosol]
   Genes: SLC20A1 or SLC20A2 or SLC34A3 Closed in the default model.

1622. MAR04919
   CO2 [cytosol] <-> CO2 [extracellular]
   Evidence: PMID 3888072, 911815

1623. MAR04938
   3 Na+ [extracellular] + succinate [extracellular] -> 3 Na+ [cytosol] + succinate [cytosol]
   Genes: SLC13A3
   Evidence: PMID 12739168, 12915942

1624. MAR04939
   2 Na+ [extracellular] + succinate [extracellular] -> 2 Na+ [cytosol] + succinate [cytosol]
   Genes: SLC13A2 Closed in the default model.

1625. MAR04947
   UTP [cytosol] -> UTP [extracellular]
   Evidence: PMID 179827, 9305892 Closed in the default model.

1626. MAR04948
   acetaldehyde [cytosol] <-> acetaldehyde [extracellular]

1627. MAR04949
   urea [cytosol] <-> urea [extracellular]
   Genes: AQP9 or SLC14A2 or SLC14A1
   Evidence: PMID 10505683, 10747366, 11546670, 12571750, 12856182, 8514890, 9124577

1628. MAR04969
   nicotinamide [cytosol] <-> nicotinamide [extracellular]
   Evidence: PMID 17928533

1629. MAR04980
   thymine [cytosol] -> thymine [extracellular]
   Genes: SLC29A2
   Evidence: PMID 12838422, 168203, 3728675, 8438778, 12006583, 14747464, 16595656, 17187757, 17279066, 6778226, 7479738, 7419607, 1260500 Closed in the default model.

1630. MAR04985
   guanine [cytosol] -> guanine [extracellular]
   Genes: SLC29A2
   Evidence: PMID 12838422, 168203, 3728675, 8438778, 12006583, 14747464, 16595656, 17187757, 17279066, 6778226, 7479738, 7419607, 1260500 Closed in the default model.

1631. MAR04990
   H2S [cytosol] <-> H2S [extracellular]

1632. MAR04993
   pyridoxine [cytosol] <-> pyridoxine [extracellular]
   Evidence: PMID 14977409

1633. MAR04994
   spermidine [cytosol] <-> spermidine [extracellular]
   Genes: SLC22A1
   Evidence: PMID 1526979

1634. MAR04996
   glucosamine [extracellular] -> glucosamine [cytosol]
   Genes: SLC2A1 or SLC2A2 or SLC2A4
   Evidence: PMID 12750891

1635. MAR05000
   ethanol [cytosol] <-> ethanol [extracellular]

1636. MAR05002
   ribitol [cytosol] <-> ribitol [extracellular]
   Evidence: PMID 15234337

1637. MAR05005
   bilirubin [extracellular] + Na+ [extracellular] -> bilirubin [cytosol] + Na+ [cytosol]
   Genes: CP
   Evidence: PMID 11023036, 1554704, 18021224, 4553030, 8725559 Closed in the default model.

1638. MAR05009
   NO [cytosol] <-> NO [extracellular]

1639. MAR05010
   pyridoxamine [cytosol] <-> pyridoxamine [extracellular]
   Evidence: PMID 14977409

1640. MAR05011
   methylglyoxal [cytosol] <-> methylglyoxal [extracellular]

1641. MAR05020
   D-3-amino-isobutanoate [cytosol] -> D-3-amino-isobutanoate [extracellular]

1642. MAR05023
   NH4+ [cytosol] -> NH4+ [extracellular]
   Genes: RHAG Closed in the default model.

1643. MAR05198
   albumin [cytosol] -> albumin [extracellular]
   Evidence: PMID 15843442, 2396980, 3578517, 9160046 Closed in the default model.

1644. MAR05197
   albumin [extracellular] -> albumin [lysosome]
   Evidence: PMID 15843442, 2396980, 3578517, 9160046 Closed in the default model.

1645. MAR05200
   antichymotrypsin [cytosol] -> antichymotrypsin [extracellular] Closed in the default model.

1646. MAR05199
   antichymotrypsin [extracellular] -> antichymotrypsin [lysosome] Closed in the default model.

1647. MAR05202
   antitrypsin [cytosol] <-> antitrypsin [extracellular]
   Evidence: PMID 12023832, 15843442, 2396980, 3578517, 7544533, 9160046

1648. MAR05201
   antitrypsin [extracellular] -> antitrypsin [lysosome]
   Evidence: PMID 12023832, 15843442, 2396980, 3578517, 7544533, 9160046 Closed in the default model.

1649. MAR05206
   apoA1 [cytosol] -> apoA1 [extracellular]
   Evidence: PMID 15976321, 16680030 Closed in the default model.

1650. MAR05204
   apoA1 [extracellular] -> apoA1 [lysosome]
   Evidence: PMID 12006608 Closed in the default model.

1651. MAR05213
   fibrinogen [cytosol] -> fibrinogen [extracellular]
   Evidence: PMID 10766195, 11460506, 18676163, 2695254 Closed in the default model.

1652. MAR05212
   fibrinogen [extracellular] -> fibrinogen [lysosome]
   Evidence: PMID 10766195, 11460506, 18676163, 2695254 Closed in the default model.

1653. MAR05215
   haptoglobin [cytosol] -> haptoglobin [extracellular] Closed in the default model.

1654. MAR05214
   haptoglobin [extracellular] -> haptoglobin [lysosome] Closed in the default model.

1655. MAR05216
   plasminogen [cytosol] -> plasminogen [extracellular] Closed in the default model.

1656. MAR05217
   plasminogen [extracellular] -> plasminogen [lysosome] Closed in the default model.

1657. MAR05219
   prothrombin [cytosol] -> prothrombin [extracellular] Closed in the default model.

1658. MAR05218
   prothrombin [extracellular] -> prothrombin [lysosome] Closed in the default model.

1659. MAR05221
   MAM00186c [cytosol] <-> MAM00186s [extracellular]

1660. MAR05220
   MAM00186s [extracellular] -> MAM00186l [lysosome] Closed in the default model.

1661. MAR05231
   LPL [cytosol] -> LPL [extracellular] Closed in the default model.

1662. MAR05232
   HDL remnant [extracellular] -> HDL remnant [lysosome] Closed in the default model.

1663. MAR05236
   HDL [endoplasmic reticulum] -> HDL [extracellular] Closed in the default model.

1664. MAR05237
   LDL remnant [extracellular] -> LDL remnant [lysosome]

1665. MAR05240
   LDL [endoplasmic reticulum] -> LDL [extracellular] Closed in the default model.

1666. MAR05246
   chylomicron remnant [extracellular] -> chylomicron remnant [lysosome]
   Genes: LDLR

1667. MAR05295, EC 3.6.3.9
   ATP [cytosol] + H2O [cytosol] + K+ [extracellular] + Na+ [cytosol] -> ADP [cytosol] + H+ [cytosol] + K+ [cytosol] + Na+ [extracellular] + Pi [cytosol]
   Genes: (ATP1B4 and FXYD2 and ATP1A1) or (ATP1A2 and ATP1B2 and FXYD2) or (ATP1A2 and ATP1B3 and FXYD2) or (ATP1B4 and ATP1A3 and FXYD2) or (ATP1A3 and FXYD2 and ATP1B1) or (ATP1A3 and ATP1B2 and FXYD2) or (ATP1B3 and ATP1A3 and FXYD2) or (ATP1B4 and ATP1A4 and FXYD2) or (ATP1A4 and FXYD2 and ATP1B1) or (ATP1B2 and ATP1A4 and FXYD2) or (ATP1B3 and ATP1A4 and FXYD2) or (FXYD2 and ATP1B1 and ATP1A1) or (ATP1B2 and FXYD2 and ATP1A1) or (ATP1B3 and FXYD2 and ATP1A1) or (ATP1A2 and ATP1B4 and FXYD2) or (ATP1A2 and FXYD2 and ATP1B1)
   Evidence: PMID 2835623, 6258180 Closed in the default model.

1668. MAR05296
   methanol [cytosol] <-> methanol [extracellular]

1669. MAR05303
   ATP [cytosol] <-> ATP [extracellular]
   Evidence: PMID 10913128, 11147574, 11557556, 12269403, 14613890, 15210701, 15958381, 17124168, 179827, 18697206, 3031070, 3244197, 9305892

1670. MAR05413
   H+ [extracellular] + Pi [extracellular] -> H+ [cytosol] + Pi [cytosol]
   Genes: SLC20A1 or SLC20A2

1671. MAR05429
   ATP [cytosol] + H2O [cytosol] + 2 K+ [extracellular] + 3 Na+ [cytosol] -> ADP [cytosol] + H+ [cytosol] + 2 K+ [cytosol] + 3 Na+ [extracellular] + Pi [cytosol]
   Genes: (ATP1B4 and FXYD2 and ATP1A1) or (ATP1A2 and ATP1B2 and FXYD2) or (ATP1A2 and ATP1B3 and FXYD2) or (ATP1B4 and ATP1A3 and FXYD2) or (ATP1A3 and FXYD2 and ATP1B1) or (ATP1A3 and ATP1B2 and FXYD2) or (ATP1B3 and ATP1A3 and FXYD2) or (ATP1B4 and ATP1A4 and FXYD2) or (ATP1A4 and FXYD2 and ATP1B1) or (ATP1B2 and ATP1A4 and FXYD2) or (ATP1B3 and ATP1A4 and FXYD2) or (FXYD2 and ATP1B1 and ATP1A1) or (ATP1B2 and FXYD2 and ATP1A1) or (ATP1B3 and FXYD2 and ATP1A1) or (ATP1A2 and ATP1B4 and FXYD2) or (ATP1A2 and FXYD2 and ATP1B1) Closed in the default model.

1672. MAR05430
   H+ [cytosol] + Na+ [extracellular] -> H+ [extracellular] + Na+ [cytosol]
   Genes: SLC9A3 or SLC9A1 or SLC9A2 or SLC9A5 or SLC9A4 or SLC9A9 Closed in the default model.

1673. MAR05433
   K+ [cytosol] -> K+ [extracellular]
   Genes: (ABCC8 and KCNJ8) or (ABCC9 and KCNJ8) or (ABCC8 and KCNJ11) or (ABCC9 and KCNJ11) Closed in the default model.

1674. MAR05435
   2 Na+ [extracellular] + taurolithocholate [extracellular] -> 2 Na+ [cytosol] + taurolithocholate [cytosol]
   Genes: SLC10A1 or SLC10A2
   Evidence: PMID 11076396, 11819755, 17404808, 6384004 Closed in the default model.

1675. MAR05436
   glycolithocholate [extracellular] + 2 Na+ [extracellular] -> glycolithocholate [cytosol] + 2 Na+ [cytosol]
   Genes: SLC10A1 or SLC10A2
   Evidence: PMID 11076396, 11819755, 17404808, 6384004

1676. MAR05437
   2 Na+ [extracellular] + tauroursodeoxycholate [extracellular] -> 2 Na+ [cytosol] + tauroursodeoxycholate [cytosol]
   Genes: SLC10A1 or SLC10A2
   Evidence: PMID 11076396, 11819755, 17404808, 6384004 Closed in the default model.

1677. MAR05438
   glycoursodeoxycholate [extracellular] + 2 Na+ [extracellular] -> glycoursodeoxycholate [cytosol] + 2 Na+ [cytosol]
   Genes: SLC10A1 or SLC10A2
   Evidence: PMID 11076396, 11819755, 17404808, 6384004 Closed in the default model.

1678. MAR05440
   bilirubin [extracellular] -> bilirubin [cytosol]
   Evidence: PMID 12883891, 12856180, 11023036, 1554704, 18021224, 4553030, 793184, 8725559, 8781017, 12739169 Closed in the default model.

1679. MAR05993
   citrate [extracellular] + H+ [extracellular] -> citrate [cytosol] + H+ [cytosol] Closed in the default model.

1680. MAR05994
   citrate [extracellular] + Na+ [extracellular] -> citrate [cytosol] + Na+ [cytosol]
   Genes: SLC13A2 or SLC13A5

1681. MAR05995
   citrate [extracellular] + 2 Na+ [extracellular] -> citrate [cytosol] + 2 Na+ [cytosol]
   Genes: SLC13A2 Closed in the default model.

1682. MAR05996
   citrate [extracellular] + 3 Na+ [extracellular] -> citrate [cytosol] + 3 Na+ [cytosol]
   Genes: SLC7A6 or SLC13A3
   Evidence: PMID 12739168, 12915942 Closed in the default model.

1683. MAR05997
   citrate [extracellular] + 4 Na+ [extracellular] -> citrate [cytosol] + 4 Na+ [cytosol]
   Genes: SLC13A5
   Evidence: PMID 12915942 Closed in the default model.

1684. MAR06057
   Na+ [extracellular] + Pi [extracellular] -> Na+ [cytosol] + Pi [cytosol]
   Genes: SLC17A1
   Evidence: PMID 12811560 Closed in the default model.

Subsystem: Transport reactions